Polyketide sugar unit biosynthesis in Caulobacter crescentus (strain NA1000 / CB15N)
Subsystem of Path2Models BMID000000141270, a genome-scale metabolic model of Caulobacter crescentus (strain NA1000 / CB15N). It holds 4 reactions and 13 genes.
The model assigns no subsystems; reactions are grouped by the KEGG pathway of their KEGG reaction, so a group may be only a fragment of its pathway. Arrows are two-way because the pipeline did not curate directions.

reaction | equation | compartment | EC | gene rule | PMID
MNXR19172_i: dTDP-6-deoxy-L-talose:NADP+ 4-oxidoreductase | H(+) + dTDP-4-dehydro-6-deoxy-L-mannose(2-) + NADPH <=> NADP(+) + dTDP-6-deoxy-beta-L-mannose | intracellular | 1.1.1.133, 1.1.1.134 | CCNA_01198 or CCNA_03730 or MetaCyc_CCNA_01198_MONOMER or MetaCyc_CCNA_03730_MONOMER | -
MNXR20325_i: dTDP-4-dehydro-6-deoxy-D-glucose 3,5-epimerase | dTDP-4-dehydro-6-deoxy-L-mannose(2-) <=> dTDP-4-dehydro-6-deoxy-alpha-D-glucose | intracellular | 5.1.3.13 | CCNA_03748 or MetaCyc_CCNA_03748_MONOMER | -
MNXR5009_i: dTDPglucose 4,6-hydro-lyase | H2O + dTDP-4-dehydro-6-deoxy-alpha-D-glucose <=> dTDP-alpha-D-glucose | intracellular | 4.2.1.46 | CCNA_01204 or rfbB or MetaCyc_CCNA_01204_MONOMER or MetaCyc_CCNA_01439_MONOMER or MetaCyc_CCNA_03744_MONOMER | -
MNXR31449_i: dTTP:alpha-D-glucose-1-phosphate thymidylyltransferase | H(+) + diphosphate(3-) + dTDP-alpha-D-glucose <=> H(+) + dTTP(3-) + alpha-D-glucose 1-phosphate(2-) | intracellular | 2.7.7.24, 2.7.7.33 | CCNA_01199 or MetaCyc_CCNA_01199_MONOMER | -

Genes: CCNA_01198, CCNA_03730, MetaCyc_CCNA_01198_MONOMER, MetaCyc_CCNA_03730_MONOMER, CCNA_03748, MetaCyc_CCNA_03748_MONOMER, CCNA_01204, rfbB, MetaCyc_CCNA_01204_MONOMER, MetaCyc_CCNA_01439_MONOMER, MetaCyc_CCNA_03744_MONOMER, CCNA_01199, MetaCyc_CCNA_01199_MONOMER